One subsystem of PSTv4_post_ensemble2 (gregmedlock/psy_recon), a genome-scale metabolic model of an organism or community that the file does not name: 5 reactions and 6 genes.

1. 1-hexadec-7-enoyl-sn-glycerol 3-phosphate O-acyltransferase (n-C16:1), EC 2.3.1.51
   Hexadecenoyl-ACP + 1-hexadec-9-enoyl-sn-glycerol 3-phosphate => ACP + 1,2-dihexadec-9-enoyl-sn-glycerol 3-phosphate  (cytosol)
   Genes: PSPTO_0187 or PSPTO_4354

2. anteisoheptadecanoyl-Diacylglycerol kinase, EC 2.7.1.107
   1,2-Dianteisoheptadecanoyl-sn-glycerol + ATP <=> ADP + 1,2-dianteisoheptadecanoyl-sn-glycerol 3-phosphate  (cytosol)
   Genes: PSPTO_4026

3. anteisoheptadecanoyl-phosphatidate cytidylyltransferase, EC 2.7.7.41
   1,2-dianteisoheptadecanoyl-sn-glycerol 3-phosphate + CTP <=> CDP-1,2-dianteisoheptadecanoylglycerol + PPi  (cytosol)
   Genes: PSPTO_1539

4. anteisoheptadecanoyl-CDPdiacylglycerol-serine O-phosphatidyltransferase, EC 2.7.8.8
   CDP-1,2-dianteisoheptadecanoylglycerol + L-Serine => Dianteisoheptadecanoylphosphatidylserine + H+ + CMP  (cytosol)
   Genes: PSPTO_0984

5. anteisoheptadecanoyl-glycerol-3-phosphate O-acyltransferase, EC 2.3.1.15
   fa12coa + Glycerol-3-phosphate => 1-anteisoheptadecanoyl-sn-glycerol 3-phosphate + CoA  (cytosol)
   Genes: PSPTO_1520

Genes: PSPTO_0187, PSPTO_4354, PSPTO_1539, PSPTO_4026, PSPTO_1520, PSPTO_0984

Subsystem: Glycerolipid metabolism